AGORA 1.03 Bacillus mycoides DSM 2048: Vitamin B12 metabolism
Organism: Bacillus mycoides DSM 2048
14 reactions and 6 genes.

reaction | equation | compartment | EC | gene rule | PMID
CBIAT: Cobinamide adenyltransferase | ATP + Cobinamide + proton <=> Adenosyl cobinamide + triphosphate(5-) | cytosol | 2.5.1.17 | unknown gene | -
ADOCBIK2: Adenosyl cobinamide kinase (GTP) | Adenosyl cobinamide + GTP => Adenosyl cobinamide phosphate + GDP + proton | cytosol | - | unknown gene | -
ACBIPGT: Adenosyl cobinamide phosphate guanyltransferase | Adenosyl cobinamide phosphate + GTP + proton => Adenosine-GDP-cobinamide + Diphosphate | cytosol | 2.7.7.62 | unknown gene | -
ADOCBLS: Adenosylcobalamin 5-phosphate synthase | Adenosine-GDP-cobinamide + N1-(alpha-D-ribosyl)-5,6-dimethylbenzimidazole => Adenosylcobalamin + GMP + proton | cytosol | 2.7.8.26 | unknown gene | -
CPC5MT: precorrin-5 C1-methyltransferase | S-Adenosyl-L-methionine + cobalt-precorrin 5 + Water => acetaldehyde + S-Adenosyl-L-homocysteine + cobalt-precorrin 6 + proton | cytosol | 2.1.1.- | g.2087.peg.583 | -
P1CM: S adenosyl L methionine precorrin 1 C methyltransferase | S-Adenosyl-L-methionine + Precorrin 1 <=> S-Adenosyl-L-homocysteine + dihydrosirohydrochlorin | cytosol | - | g.2087.peg.281 | -
UPP3MT3: S adenosyl L methionine uroporphyrinogen III C methyltransferase | S-Adenosyl-L-methionine + Uroporphyrinogen III <=> S-Adenosyl-L-homocysteine + proton + Precorrin 1 | cytosol | - | g.2087.peg.281 | -
SHCHD2: sirohydrochlorin dehydrogenase (NAD) | dihydrosirohydrochlorin + Nicotinamide adenine dinucleotide => proton + Nicotinamide adenine dinucleotide - reduced + sirohydrochlorin | cytosol | 1.3.1.76 | unknown gene | -
SHCHF: sirohydrochlorin ferrochelatase | Fe2+ + sirohydrochlorin => 3 proton + Siroheme | cytosol | 4.99.1.4 | g.2087.peg.902 | -
CPC5MT1: Precorrin-5 C1-methyltransferase, step 1 | cobalt-precorrin 5 + Water => acetaldehyde + Cobalt-precorrin-5b + proton | cytosol | - | g.2087.peg.2864 | -
CPPPGO2: Oxygen Independent coproporphyrinogen-III oxidase | 2 S-Adenosyl-L-methionine + Coproporphyrinogen III => 2 carbon dioxide + 2 5-Deoxyadenosine + 2 L-methionine + Protoporphyrinogen IX | cytosol | 1.3.98.3, 1.3.99.22 | g.2087.peg.930 | -
CYRDAR: cob(II)yrinic acid a,c-diamide reductase | 2 Cob(II)yrinate a,c diamide + Nicotinamide adenine dinucleotide - reduced => 2 Cob(I)yrinate a,c diamide + proton + Nicotinamide adenine dinucleotide | cytosol | - | 526997.3.peg.1611 | -
CYRDAAT: cob(I)yrinic acid a,c-diamide adenosyltransferase | ATP + Cob(I)yrinate a,c diamide + proton => Adenosyl cobyrinate diamide + triphosphate(5-) | cytosol | 2.5.1.17 | 526997.3.peg.1611 | -
RZ5PP: alpha-ribazole 5-phosphate phosphatase | N1-(5-Phospho-alpha-D-ribosyl)-5,6-dimethylbenzimidazole + Water => hydrogenphosphate + N1-(alpha-D-ribosyl)-5,6-dimethylbenzimidazole | cytosol | 3.1.3.73 | unknown gene | -